Metabolic pathways - Vibrio cholerae O49 1154-74 (part 4 of 8)
KEGG pathway vcx01100
Organism: Vibrio cholerae O49 1154-74 (Prokaryotes > Bacteria > other Gammaproteobacteria > Vibrio)
Derived from the reference map by orthology, which does not show that the pathway is active here.

Adenine ribonucleotide biosynthesis, IMP => ADP,ATP (module M00049, complete in this genome)
Step 1: IMP <=> N6-(1,2-Dicarboxyethyl)-AMP. GTP + IMP + L-Aspartate <=> GDP + Orthophosphate + N6-(1,2-Dicarboxyethyl)-AMP (R01135, EC 6.3.4.4). Catalysed by adenylosuccinate synthase: purA (VAA049_295).
Step 2: N6-(1,2-Dicarboxyethyl)-AMP <=> AMP. N6-(1,2-Dicarboxyethyl)-AMP <=> Fumarate + AMP (R01083, EC 4.3.2.2). Catalysed by adenylosuccinate lyase: purB.
Step 3: AMP <=> ADP. ATP + AMP <=> 2 ADP (R00127, EC 2.7.4.3). Catalysed by adenylate kinase: VAA049_2761.
Step 4: ADP <=> ATP. ATP + NDP <=> ADP + Nucleoside triphosphate (R00331, EC 2.7.4.6). Catalysed by nucleoside-diphosphate kinase: VAA049_2941.

CMP-KDO biosynthesis, ribulose-5P => CMP-KDO (module M00063, complete in this genome)
Step 1: D-Ribulose 5-phosphate <=> D-Arabinose 5-phosphate. D-Arabinose 5-phosphate <=> D-Ribulose 5-phosphate (R01530, EC 5.3.1.13). Catalysed by arabinose-5-phosphate isomerase: VAA049_370.
Step 2: D-Arabinose 5-phosphate <=> 3-Deoxy-D-manno-octulosonate 8-phosphate. 3-Deoxy-D-manno-octulosonate 8-phosphate + Orthophosphate <=> Phosphoenolpyruvate + D-Arabinose 5-phosphate + H2O (R03254, EC 2.5.1.55). Catalysed by 2-dehydro-3-deoxyphosphooctonate aldolase (KDO 8-P synthase): kdsA (VAA049_717).
Step 3: 3-Deoxy-D-manno-octulosonate 8-phosphate <=> 3-Deoxy-D-manno-octulosonate. 3-Deoxy-D-manno-octulosonate 8-phosphate + H2O <=> 3-Deoxy-D-manno-octulosonate + Orthophosphate (R03350, EC 3.1.3.45). Catalysed by 3-deoxy-D-manno-octulosonate 8-phosphate phosphatase (KDO 8-P phosphatase): VAA049_369.
Step 4: 3-Deoxy-D-manno-octulosonate <=> CMP-3-deoxy-D-manno-octulosonate. CTP + 3-Deoxy-D-manno-octulosonate <=> Diphosphate + CMP-3-deoxy-D-manno-octulosonate (R03351, EC 2.7.7.38). Catalysed by 3-deoxy-manno-octulosonate cytidylyltransferase (CMP-KDO synthetase): kdsB (VAA049_997).

C1-unit interconversion, prokaryotes (module M00140, complete in this genome)
Step 1: Tetrahydrofolate <=> 5,10-Methylenetetrahydrofolate. 5,10-Methylenetetrahydrofolate + Glycine + H2O <=> Tetrahydrofolate + L-Serine (R00945, EC 2.1.2.1). Catalysed by glycine hydroxymethyltransferase: VAA049_1650, VAA049_2803.
Step 2: 5,10-Methylenetetrahydrofolate <=> 5,10-Methenyltetrahydrofolate. 5,10-Methylenetetrahydrofolate + NADP+ <=> 5,10-Methenyltetrahydrofolate + NADPH (R01220, EC 1.5.1.5). Catalysed by methylenetetrahydrofolate dehydrogenase (NADP+) / methenyltetrahydrofolate cyclohydrolase: folD (VAA049_933).
Step 3: 5,10-Methenyltetrahydrofolate <=> 10-Formyltetrahydrofolate. 5,10-Methenyltetrahydrofolate + H2O <=> 10-Formyltetrahydrofolate + H+ (R01655, EC 3.5.4.9). Catalysed by methylenetetrahydrofolate dehydrogenase (NADP+) / methenyltetrahydrofolate cyclohydrolase: folD.
Step 4: 10-Formyltetrahydrofolate <=> Tetrahydrofolate. Tetrahydrofolate + Formate + ATP <=> ADP + Orthophosphate + 10-Formyltetrahydrofolate (R00943, EC 6.3.4.3). Catalysed by formate--tetrahydrofolate ligase: VAA049_2326.

Histidine degradation, histidine => N-formiminoglutamate => glutamate (module M00045, complete in this genome)
Step 1: L-Histidine <=> Urocanate. L-Histidine <=> Urocanate + Ammonia (R01168, EC 4.3.1.3). Catalysed by histidine ammonia-lyase: hutH (VAA049_2541).
Step 2: Urocanate <=> 4-Imidazolone-5-propanoate. 4-Imidazolone-5-propanoate <=> Urocanate + H2O (R02914, EC 4.2.1.49). Catalysed by urocanate hydratase: hutU (VAA049_2540).
Step 3: 4-Imidazolone-5-propanoate <=> N-Formimino-L-glutamate. 4-Imidazolone-5-propanoate + H2O <=> N-Formimino-L-glutamate (R02288, EC 3.5.2.7). Catalysed by imidazolonepropionase: hutI (VAA049_2538).
Step 4: N-Formimino-L-glutamate <=> N-Formyl-L-glutamate. Reaction R02286. No gene is listed for this step.
Step 5: N-Formyl-L-glutamate <=> L-Glutamate. Reaction R00525. No gene is listed for this step.
* Alternative to steps 4-5: N-Formimino-L-glutamate <=> L-Glutamate. N-Formimino-L-glutamate + H2O <=> L-Glutamate + Formamide (R02285, EC 3.5.3.8). Catalysed by formiminoglutamase: hutG (VAA049_2539).

Entner-Doudoroff pathway, glucose-6P => glyceraldehyde-3P + pyruvate (module M00008, complete in this genome)
Step 1: beta-D-Glucose 6-phosphate <=> D-Glucono-1,5-lactone 6-phosphate. Reaction R02736 (zwf), as in step 1 of module M00004.
Step 2: D-Glucono-1,5-lactone 6-phosphate <=> 6-Phospho-D-gluconate. Reaction R02035 (VAA049_2091), as in step 2 of module M00004.
Step 3: 6-Phospho-D-gluconate <=> 2-Dehydro-3-deoxy-6-phospho-D-gluconate. 6-Phospho-D-gluconate <=> 2-Dehydro-3-deoxy-6-phospho-D-gluconate + H2O (R02036, EC 4.2.1.12). Catalysed by phosphogluconate dehydratase: edd (VAA049_3409).
Step 4: 2-Dehydro-3-deoxy-6-phospho-D-gluconate <=> D-Glyceraldehyde 3-phosphate + Pyruvate (R05605, EC 4.1.2.14). Catalysed by 2-dehydro-3-deoxyphosphogluconate aldolase / (4S)-4-hydroxy-2-oxoglutarate aldolase: eda (VAA049_3412).

Assimilatory sulfate reduction, sulfate => H2S (module M00176, complete in this genome)
Step 1: Sulfate <=> Adenylyl sulfate. ATP + Sulfate <=> Diphosphate + Adenylyl sulfate (R00529, EC 2.7.7.4). Catalysed by sulfate adenylyltransferase subunit 1: cysN (VAA049_338); sulfate adenylyltransferase subunit 2: cysD (VAA049_337).
Step 2: Adenylyl sulfate <=> 3'-Phosphoadenylyl sulfate. ATP + Adenylyl sulfate <=> ADP + 3'-Phosphoadenylyl sulfate (R00509, EC 2.7.1.25). Catalysed by adenylylsulfate kinase: cysC (VAA049_339).
Step 3: 3'-Phosphoadenylyl sulfate <=> Sulfite. Thioredoxin + 3'-Phosphoadenylyl sulfate <=> Thioredoxin disulfide + Sulfite + Adenosine 3',5'-bisphosphate (R02021, EC 1.8.4.8). Catalysed by phosphoadenosine phosphosulfate reductase: cysH (VAA049_3301).
Step 4: Sulfite <=> Hydrogen sulfide. Hydrogen sulfide + 3 NADP+ + 3 H2O <=> Sulfite + 3 NADPH + 3 H+ (R00858, EC 1.8.1.2). Catalysed by sulfite reductase (NADPH) flavoprotein alpha-component: VAA049_3303; sulfite reductase (NADPH) hemoprotein beta-component: cysI (VAA049_3302).

Glycine cleavage system (module M00621, complete in this genome)
Step 1: Glycine + Lipoylprotein <=> [Protein]-S8-aminomethyldihydrolipoyllysine + CO2 (R03425, EC 1.4.4.2). Catalysed by glycine cleavage system P protein (glycine dehydrogenase): gcvP (VAA049_1652).
Step 2: [Protein]-S8-aminomethyldihydrolipoyllysine + Tetrahydrofolate <=> Dihydrolipoylprotein + 5,10-Methylenetetrahydrofolate + Ammonia (R04125, EC 2.1.2.10). Catalysed by glycine cleavage system T protein (aminomethyltransferase): gcvT (VAA049_1648).
Step 3: Dihydrolipoylprotein <=> Lipoylprotein. Dihydrolipoylprotein + NAD+ <=> Lipoylprotein + NADH + H+ (R03815, EC 1.8.1.4). Catalysed by dihydrolipoyl dehydrogenase: VAA049_260, lpdA.
Step 4: From the substrate of step 2: Glycine + Tetrahydrofolate <=> Ammonia + 5,10-Methylenetetrahydrofolate. Glycine + Tetrahydrofolate + NAD+ <=> 5,10-Methylenetetrahydrofolate + Ammonia + CO2 + NADH + H+ (R01221, EC 1.4.1.27). Catalysed by glycine cleavage system P protein (glycine dehydrogenase): gcvP; dihydrolipoyl dehydrogenase: VAA049_260, lpdA; glycine cleavage system T protein (aminomethyltransferase): gcvT; glycine cleavage system H protein: gcvH (VAA049_1651).

Galactose degradation, Leloir pathway, galactose => alpha-D-glucose-1P (module M00632, complete in this genome)
Step 1: D-Galactose <=> alpha-D-Galactose (R10619, EC 5.1.3.3). Catalysed by aldose 1-epimerase: galM (VAA049_1213).
Step 2: alpha-D-Galactose <=> alpha-D-Galactose 1-phosphate. ATP + alpha-D-Galactose <=> ADP + alpha-D-Galactose 1-phosphate (R01092, EC 2.7.1.6). Catalysed by galactokinase: galK (VAA049_1212).
Step 3: alpha-D-Galactose 1-phosphate + UDP-glucose <=> UDP-alpha-D-galactose + D-Glucose 1-phosphate. UDP-glucose + alpha-D-Galactose 1-phosphate <=> D-Glucose 1-phosphate + UDP-alpha-D-galactose (R00955, EC 2.7.7.12). Catalysed by UDPglucose--hexose-1-phosphate uridylyltransferase: galT (VAA049_1211).
Step 4: UDP-alpha-D-galactose <=> UDP-glucose. UDP-glucose <=> UDP-alpha-D-galactose (R00291, EC 5.1.3.2). Catalysed by UDP-glucose 4-epimerase: galE (VAA049_2189).

Leucine biosynthesis, 2-oxoisovalerate => 2-oxoisocaproate (module M00432, complete in this genome)
Step 1: 3-Methyl-2-oxobutanoic acid + Acetyl-CoA <=> alpha-Isopropylmalate. alpha-Isopropylmalate + CoA <=> Acetyl-CoA + 3-Methyl-2-oxobutanoic acid + H2O (R01213, EC 2.3.3.13). Catalysed by 2-isopropylmalate synthase: leuA (VAA049_408).
Step 2: alpha-Isopropylmalate => (2R,3S)-3-Isopropylmalate. alpha-Isopropylmalate <=> 2-Isopropylmaleate + H2O (R03968, EC 4.2.1.33). Catalysed by 3-isopropylmalate/(R)-2-methylmalate dehydratase large subunit: leuC (VAA049_406); 3-isopropylmalate/(R)-2-methylmalate dehydratase small subunit: leuD (VAA049_405). Then: (2R,3S)-3-Isopropylmalate <=> 2-Isopropylmaleate + H2O (R04001, EC 4.2.1.33). Catalysed by 3-isopropylmalate/(R)-2-methylmalate dehydratase large subunit: leuC; 3-isopropylmalate/(R)-2-methylmalate dehydratase small subunit: leuD.
Step 3: (2R,3S)-3-Isopropylmalate <=> 4-Methyl-2-oxopentanoate. (2R,3S)-3-Isopropylmalate + NAD+ <=> (2S)-2-Isopropyl-3-oxosuccinate + NADH + H+ (R04426, EC 1.1.1.85). Catalysed by 3-isopropylmalate dehydrogenase: leuB (VAA049_407). Then: 4-Methyl-2-oxopentanoate + CO2 <=> (2S)-2-Isopropyl-3-oxosuccinate (R01652). Non-enzymatic.

Fatty acid biosynthesis, initiation (module M00082, complete in this genome)
Step 1: Acetyl-CoA <=> Malonyl-CoA. ATP + Acetyl-CoA + HCO3- <=> ADP + Orthophosphate + Malonyl-CoA (R00742, EC 6.4.1.2). Catalysed by acetyl-CoA carboxylase, biotin carboxylase subunit: accC (VAA049_3403); acetyl-CoA carboxylase carboxyl transferase subunit alpha: accA (VAA049_634); acetyl-CoA carboxylase carboxyl transferase subunit beta: accD (VAA049_2679), accD (VAA049_2749); acetyl-CoA carboxylase biotin carboxyl carrier protein: accB (VAA049_3402).
Step 2: Malonyl-CoA <=> Malonyl-[acyl-carrier protein]. Malonyl-CoA + Acyl-carrier protein <=> CoA + Malonyl-[acyl-carrier protein] (R01626, EC 2.3.1.39). Catalysed by [acyl-carrier-protein] S-malonyltransferase: fabD (VAA049_857).
Step 3: From the substrate of step 1: Acetyl-CoA <=> Acetyl-[acyl-carrier protein]. Reaction R01624. No gene is listed for this step.
Step 4: Acetyl-[acyl-carrier protein] + Malonyl-[acyl-carrier protein] <=> Acetoacetyl-[acp]. Reaction R04355 (VAA049_774, fabF), as in step 1 of module M00083.
* Alternative to steps 3-4: Acetyl-CoA + Malonyl-[acyl-carrier protein] <=> Acetoacetyl-[acp]. Acetyl-CoA + Malonyl-[acyl-carrier protein] <=> Acetoacetyl-[acp] + CoA + CO2 (R10707, EC 2.3.1.180). Catalysed by 3-oxoacyl-[acyl-carrier-protein] synthase III: fabH (VAA049_2213), VAA049_3451, fabH (VAA049_856).

Pyruvate oxidation, pyruvate => acetyl-CoA (module M00307, complete in this genome)
Step 1: Pyruvate + Thiamin diphosphate => 2-(alpha-Hydroxyethyl)thiamine diphosphate. Pyruvate + Thiamin diphosphate <=> 2-(alpha-Hydroxyethyl)thiamine diphosphate + CO2 (R00014, EC 1.2.4.1, 2.2.1.6). Catalysed by pyruvate dehydrogenase E1 component: aceE (VAA049_481); acetolactate synthase I/II/III large subunit: alsS, ilvB; acetolactate synthase I/III small subunit: ilvN; acetolactate synthase II small subunit: VAA049_19.
Step 2: 2-(alpha-Hydroxyethyl)thiamine diphosphate + Enzyme N6-(lipoyl)lysine <=> [Dihydrolipoyllysine-residue acetyltransferase] S-acetyldihydrolipoyllysine + Thiamin diphosphate (R03270, EC 1.2.4.1). Catalysed by pyruvate dehydrogenase E1 component: aceE.
Step 3: [Dihydrolipoyllysine-residue acetyltransferase] S-acetyldihydrolipoyllysine => Acetyl-CoA + Enzyme N6-(dihydrolipoyl)lysine. Acetyl-CoA + Enzyme N6-(dihydrolipoyl)lysine <=> CoA + [Dihydrolipoyllysine-residue acetyltransferase] S-acetyldihydrolipoyllysine (R02569, EC 2.3.1.12). Catalysed by pyruvate dehydrogenase E2 component (dihydrolipoyllysine-residue acetyltransferase): aceF (VAA049_482).
* Alternative to steps 1-3: Pyruvate <=> Acetyl-CoA. Pyruvate + CoA + NAD+ <=> Acetyl-CoA + CO2 + NADH + H+ (R00209, EC 1.2.1.104). Catalysed by pyruvate dehydrogenase E1 component: aceE; dihydrolipoyl dehydrogenase: VAA049_260, lpdA; pyruvate dehydrogenase E2 component (dihydrolipoyllysine-residue acetyltransferase): aceF. Alternatively: 2 Reduced ferredoxin + Acetyl-CoA + CO2 + 2 H+ <=> 2 Oxidized ferredoxin + Pyruvate + CoA (R01196, EC 1.2.7.1). Catalysed by pyruvate-ferredoxin/flavodoxin oxidoreductase: nifJ (VAA049_2414). Alternatively: Pyruvate + CoA + Oxidized flavodoxin <=> Acetyl-CoA + CO2 + Reduced flavodoxin (R10866, EC 1.2.8.1). Catalysed by pyruvate-ferredoxin/flavodoxin oxidoreductase: nifJ.
Step 4: Enzyme N6-(dihydrolipoyl)lysine <=> Enzyme N6-(lipoyl)lysine. Reaction R07618 (VAA049_260, lpdA), as in step 6 of module M00009.

Glycogen biosynthesis, glucose-1P => glycogen/starch (module M00854, complete in this genome)
Step 1: D-Glucose 1-phosphate <=> UDP-glucose. UTP + D-Glucose 1-phosphate <=> Diphosphate + UDP-glucose (R00289, EC 2.7.7.9). Catalysed by UTP--glucose-1-phosphate uridylyltransferase: galU (VAA049_3281).
Step 2: UDP-glucose <=> Amylose. Reaction R00292. No gene is listed for this step.
Step 3: From the substrate of step 1: D-Glucose 1-phosphate <=> ADP-glucose. ATP + D-Glucose 1-phosphate <=> Diphosphate + ADP-glucose (R00948, EC 2.7.7.27). Catalysed by glucose-1-phosphate adenylyltransferase: glgC (VAA049_1079), glgC (VAA049_2251).
Step 4: ADP-glucose <=> Amylose. ADP-glucose + Amylose <=> ADP + Amylose (R02421, EC 2.4.1.21). Catalysed by starch synthase: glgA (VAA049_1080).
Step 5: Amylose <=> Starch (R02110, EC 2.4.1.18). Catalysed by 1,4-alpha-glucan branching enzyme: glgB (VAA049_1882).

Lipoic acid biosynthesis, plants and bacteria, octanoyl-ACP => dihydrolipoyl-E2/H (module M00881, complete in this genome)
Step 1: Octanoyl-[acp] <=> [Lipoyl-carrier protein E2]-N6-octanoyl-L-lysine. Octanoyl-[acp] + Lipoyl-carrier protein E2 <=> [Lipoyl-carrier protein E2]-N6-octanoyl-L-lysine + Acyl-carrier protein (R12427, EC 2.3.1.181). Catalysed by lipoyl(octanoyl) transferase: lipB (VAA049_2800).
Step 2: [Lipoyl-carrier protein E2]-N6-octanoyl-L-lysine <=> Enzyme N6-(dihydrolipoyl)lysine. [Lipoyl-carrier protein E2]-N6-octanoyl-L-lysine + [Fe-S] cluster scaffold protein carrying a [4Fe-4S]2+ cluster + 2 S-Adenosyl-L-methionine + 2 Reduced [2Fe-2S] ferredoxin + 8 H+ <=> Enzyme N6-(dihydrolipoyl)lysine + [Fe-S] cluster scaffold protein + 2 Hydrogen sulfide + 4 Fe2+ + 2 L-Methionine + 2 5'-Deoxyadenosine + 2 Oxidized [2Fe-2S] ferredoxin (R12423, EC 2.8.1.8). Catalysed by lipoyl synthase: lipA (VAA049_2801).
Step 3: From the substrate of step 1: Octanoyl-[acp] <=> [Glycine cleavage system H]-N6-octanoyl-L-lysine. Octanoyl-[acp] + Glycine cleavage system H <=> [Glycine cleavage system H]-N6-octanoyl-L-lysine + Acyl-carrier protein (R12428, EC 2.3.1.181). Catalysed by lipoyl(octanoyl) transferase: lipB.
Step 4: [Glycine cleavage system H]-N6-octanoyl-L-lysine <=> Dihydrolipoylprotein. [Glycine cleavage system H]-N6-octanoyl-L-lysine + [Fe-S] cluster scaffold protein carrying a [4Fe-4S]2+ cluster + 2 S-Adenosyl-L-methionine + 2 Reduced [2Fe-2S] ferredoxin + 8 H+ <=> Dihydrolipoylprotein + [Fe-S] cluster scaffold protein + 2 Hydrogen sulfide + 4 Fe2+ + 2 L-Methionine + 2 5'-Deoxyadenosine + 2 Oxidized [2Fe-2S] ferredoxin (R12424, EC 2.8.1.8). Catalysed by lipoyl synthase: lipA.

Serine biosynthesis, glycerate-3P => serine (module M00020, complete in this genome)
Step 1: 3-Phospho-D-glycerate <=> 3-Phosphonooxypyruvate. 3-Phospho-D-glycerate + NAD+ <=> 3-Phosphonooxypyruvate + NADH + H+ (R01513, EC 1.1.1.95). Catalysed by D-3-phosphoglycerate dehydrogenase / 2-oxoglutarate reductase: VAA049_2310, VAA049_416.
Step 2: 3-Phosphonooxypyruvate <=> O-Phospho-L-serine. O-Phospho-L-serine + 2-Oxoglutarate <=> 3-Phosphonooxypyruvate + L-Glutamate (R04173, EC 2.6.1.52). Catalysed by phosphoserine aminotransferase: serC.
Step 3: O-Phospho-L-serine <=> L-Serine. O-Phospho-L-serine + H2O <=> L-Serine + Orthophosphate (R00582, EC 3.1.3.3). Catalysed by phosphoserine phosphatase: serB (VAA049_543).

Phenylalanine biosynthesis, chorismate => phenylpyruvate => phenylalanine (module M00024, complete in this genome)
Step 1: Chorismate <=> Prephenate (R01715, EC 5.4.99.5). Catalysed by chorismate mutase / prephenate dehydratase: VAA049_2989; chorismate mutase / prephenate dehydrogenase: tyrA (VAA049_2997).
Step 2: Prephenate <=> Phenylpyruvate. Prephenate <=> Phenylpyruvate + H2O + CO2 (R01373, EC 4.2.1.51). Catalysed by chorismate mutase / prephenate dehydratase: VAA049_2989.
Step 3: Phenylpyruvate <=> L-Phenylalanine. L-Phenylalanine + 2-Oxoglutarate <=> Phenylpyruvate + L-Glutamate (R00694, EC 2.6.1.1, 2.6.1.57, 2.6.1.9). Catalysed by aspartate aminotransferase: VAA049_2429; histidinol-phosphate aminotransferase: hisC; aromatic-amino-acid transaminase: VAA049_1501.

Proline biosynthesis, glutamate => proline (module M00015, complete in this genome)
Step 1: L-Glutamate <=> L-Glutamyl 5-phosphate. ATP + L-Glutamate <=> ADP + L-Glutamyl 5-phosphate (R00239, EC 2.7.2.11). Catalysed by glutamate 5-kinase: proB (VAA049_605).
Step 2: L-Glutamyl 5-phosphate <=> L-Glutamate 5-semialdehyde. L-Glutamate 5-semialdehyde + Orthophosphate + NADP+ <=> L-Glutamyl 5-phosphate + NADPH + H+ (R03313, EC 1.2.1.41). Catalysed by glutamate-5-semialdehyde dehydrogenase: proA (VAA049_606).
Step 3: L-Glutamate 5-semialdehyde <=> (S)-1-Pyrroline-5-carboxylate. L-Glutamate 5-semialdehyde <=> (S)-1-Pyrroline-5-carboxylate + H2O (R03314). Non-enzymatic.
Step 4: (S)-1-Pyrroline-5-carboxylate <=> L-Proline. L-Proline + NADP+ <=> (S)-1-Pyrroline-5-carboxylate + NADPH + H+ (R01251, EC 1.5.1.2). Catalysed by pyrroline-5-carboxylate reductase: proC (VAA049_3207).

Phosphatidylethanolamine (PE) biosynthesis, PA => PS => PE (module M00093, complete in this genome)
Step 1: Phosphatidate <=> CDP-diacylglycerol. CTP + Phosphatidate <=> Diphosphate + CDP-diacylglycerol (R01799, EC 2.7.7.41). Catalysed by phosphatidate cytidylyltransferase: VAA049_623, VAA049_941.
Step 2: CDP-diacylglycerol <=> Phosphatidylserine. CDP-diacylglycerol + L-Serine <=> CMP + Phosphatidylserine (R01800, EC 2.7.8.8). Catalysed by CDP-diacylglycerol---serine O-phosphatidyltransferase: VAA049_3381.
Step 3: Phosphatidylserine <=> Phosphatidylethanolamine. Phosphatidylserine <=> Phosphatidylethanolamine + CO2 (R02055, EC 4.1.1.65). Catalysed by phosphatidylserine decarboxylase: psd (VAA049_3354).

Arginine biosynthesis, ornithine => arginine (module M00844, complete in this genome)
Step 1: Carbamoyl phosphate + L-Ornithine <=> L-Citrulline. Carbamoyl phosphate + L-Ornithine <=> Orthophosphate + L-Citrulline (R01398, EC 2.1.3.3). Catalysed by ornithine carbamoyltransferase: argF (VAA049_383).
Step 2: L-Citrulline + L-Aspartate <=> N-(L-Arginino)succinate. ATP + L-Citrulline + L-Aspartate <=> AMP + Diphosphate + N-(L-Arginino)succinate (R01954, EC 6.3.4.5). Catalysed by argininosuccinate synthase: argG (VAA049_257).
Step 3: N-(L-Arginino)succinate <=> L-Arginine + Fumarate. N-(L-Arginino)succinate <=> Fumarate + L-Arginine (R01086, EC 4.3.2.1). Catalysed by argininosuccinate lyase: argH (VAA049_258).

UDP-QuiNAc biosynthesis, UDP-GlcNAc => UDP-QuiNAc (module M01009, complete in this genome)
Step 1: UDP-N-acetyl-alpha-D-glucosamine <=> UDP-2-acetamido-4-dehydro-2,6-dideoxyglucose. UDP-N-acetyl-alpha-D-glucosamine <=> UDP-2-acetamido-4-dehydro-2,6-dideoxyglucose + H2O (R10266, EC 4.2.1.135). Catalysed by UDP-N-acetylglucosamine 4,6-dehydratase: VAA049_3436.
Step 2: UDP-2-acetamido-4-dehydro-2,6-dideoxyglucose <=> UDP-2-acetamido-2,6-dideoxy-alpha-D-glucose. UDP-2-acetamido-4-dehydro-2,6-dideoxyglucose + NADPH + H+ <=> UDP-2-acetamido-2,6-dideoxy-alpha-D-glucose + NADP+ (R12556, EC 1.1.1.426). Catalysed by UDP-N-acetyl-alpha-D-quinovosamine dehydrogenase: VAA049_3435. Alternatively: UDP-2-acetamido-4-dehydro-2,6-dideoxyglucose + NADH + H+ <=> UDP-2-acetamido-2,6-dideoxy-alpha-D-glucose + NAD+ (R12760, EC 1.1.1.426). Catalysed by UDP-N-acetyl-alpha-D-quinovosamine dehydrogenase: VAA049_3435.

GDP-Man biosynthesis, Fru-6P => GDP-Man (module M01000, complete in this genome)
Step 1: D-Fructose 6-phosphate <=> D-Mannose 6-phosphate. D-Mannose 6-phosphate <=> D-Fructose 6-phosphate (R00772, EC 5.3.1.8). Catalysed by mannose-6-phosphate isomerase: manA (VAA049_1044), manA (VAA049_3426); mannose-1-phosphate guanylyltransferase / mannose-6-phosphate isomerase: VAA049_3461.
Step 2: D-Mannose 6-phosphate <=> D-Mannose 1-phosphate (R01818, EC 5.4.2.8). Catalysed by phosphomannomutase: VAA049_1960, VAA049_3460.
Step 3: D-Mannose 1-phosphate <=> GDP-mannose. GTP + D-Mannose 1-phosphate <=> Diphosphate + GDP-mannose (R00885, EC 2.7.7.13). Catalysed by mannose-1-phosphate guanylyltransferase / mannose-6-phosphate isomerase: VAA049_3461.

GDP-6-deoxy-Tal biosynthesis, GDP-Man => GDP-6-deoxy-Tal (module M01019, complete in this genome)
Step 1: GDP-mannose <=> GDP-4-dehydro-6-deoxy-D-mannose. GDP-mannose <=> GDP-4-dehydro-6-deoxy-D-mannose + H2O (R00888, EC 4.2.1.47). Catalysed by GDPmannose 4,6-dehydratase: gmd (VAA049_3440).
Step 2: GDP-4-dehydro-6-deoxy-D-mannose <=> GDP-6-deoxy-D-talose. GDP-6-deoxy-D-talose + NAD+ <=> GDP-4-dehydro-6-deoxy-D-mannose + NADH + H+ (R03396, EC 1.1.1.135). Catalysed by GDP-6-deoxy-D-talose 4-dehydrogenase: VAA049_3439. Alternatively: GDP-6-deoxy-D-talose + NADP+ <=> GDP-4-dehydro-6-deoxy-D-mannose + NADPH + H+ (R03398, EC 1.1.1.135). Catalysed by GDP-6-deoxy-D-talose 4-dehydrogenase: VAA049_3439.

Cysteine biosynthesis, serine => cysteine (module M00021, complete in this genome)
Step 1: L-Serine <=> O-Acetyl-L-serine. L-Serine + Acetyl-CoA <=> O-Acetyl-L-serine + CoA (R00586, EC 2.3.1.30). Catalysed by serine O-acetyltransferase: cysE (VAA049_251).
Step 2: O-Acetyl-L-serine + Hydrogen sulfide <=> L-Cysteine. O-Acetyl-L-serine + Hydrogen sulfide <=> L-Cysteine + Acetate (R00897, EC 2.5.1.47). Catalysed by cysteine synthase: cysK (VAA049_2778).

Glutathione biosynthesis, glutamate => glutathione (module M00118, complete in this genome)
Step 1: L-Glutamate <=> gamma-L-Glutamyl-L-cysteine. ATP + L-Glutamate + L-Cysteine <=> ADP + Orthophosphate + gamma-L-Glutamyl-L-cysteine (R00894, EC 6.3.2.2). Catalysed by glutamate---cysteine ligase: gshA (VAA049_3133).
Step 2: gamma-L-Glutamyl-L-cysteine <=> Glutathione. ATP + gamma-L-Glutamyl-L-cysteine + Glycine <=> ADP + Orthophosphate + Glutathione (R00497, EC 6.3.2.3). Catalysed by glutathione synthase: gshB (VAA049_3199).

Phosphate acetyltransferase-acetate kinase pathway, acetyl-CoA => acetate (module M00579, complete in this genome)
Step 1: Acetyl-CoA <=> Acetyl phosphate. Acetyl-CoA + Orthophosphate <=> CoA + Acetyl phosphate (R00230, EC 2.3.1.8). Catalysed by phosphate acetyltransferase: pta (VAA049_2641).
Step 2: Acetyl phosphate <=> Acetate. ATP + Acetate <=> ADP + Acetyl phosphate (R00315, EC 2.7.2.1). Catalysed by acetate kinase: ackA (VAA049_1686), ackA (VAA049_2640).

Glycogen degradation, glycogen => glucose-6P (module M00855, complete in this genome)
Step 1: Starch <=> D-Glucose 1-phosphate. Starch + Orthophosphate <=> Amylose + D-Glucose 1-phosphate (R02111, EC 2.4.1.1). Catalysed by glycogen phosphorylase: glgP (VAA049_1884); 4-alpha-glucanotransferase: malQ (VAA049_1883); pullulanase: pulA (VAA049_205).
Step 2: D-Glucose 1-phosphate <=> D-Glucose 6-phosphate (R08639, EC 5.4.2.2). Catalysed by phosphoglucomutase: pgm (VAA049_786).

Proline degradation, proline => glutamate (module M00970, complete in this genome)
Step 1: L-Proline <=> (S)-1-Pyrroline-5-carboxylate. L-Proline + Quinone <=> (S)-1-Pyrroline-5-carboxylate + Hydroquinone (R01253, EC 1.5.5.2). Catalysed by RHH-type transcriptional regulator, proline utilization regulon repressor / proline dehydrogenase / delta 1-pyrroline-5-carboxylate dehydrogenase: VAA049_1932.
Step 2: (S)-1-Pyrroline-5-carboxylate <=> L-Glutamate 5-semialdehyde. L-Glutamate 5-semialdehyde <=> (S)-1-Pyrroline-5-carboxylate + H2O (R03314). Non-enzymatic.
Step 3: L-Glutamate 5-semialdehyde <=> L-Glutamate. L-Glutamate 5-semialdehyde + NADP+ + H2O <=> L-Glutamate + NADPH + H+ (R13148, EC 1.2.1.88). Catalysed by RHH-type transcriptional regulator, proline utilization regulon repressor / proline dehydrogenase / delta 1-pyrroline-5-carboxylate dehydrogenase: VAA049_1932.

UDP-ManNAcA biosynthesis, UDP-GlcNAc => UDP-ManNAcA (module M01014, complete in this genome)
Step 1: UDP-N-acetyl-alpha-D-glucosamine <=> UDP-N-acetyl-D-mannosamine (R00420, EC 5.1.3.14). Catalysed by UDP-N-acetylglucosamine 2-epimerase (non-hydrolysing): VAA049_2825.
Step 2: UDP-N-acetyl-D-mannosamine <=> UDP-N-acetyl-D-mannosaminouronate. UDP-N-acetyl-D-mannosamine + 2 NAD+ + H2O <=> UDP-N-acetyl-D-mannosaminouronate + 2 NADH + 2 H+ (R03317, EC 1.1.1.336). Catalysed by UDP-N-acetyl-D-mannosaminuronic acid dehydrogenase: VAA049_2824.

Reductive pentose phosphate cycle (Calvin cycle) (module M00165, partly present)
Step 1: CO2 + D-Ribulose 1,5-bisphosphate <=> 3-Phospho-D-glycerate. Reaction R00024. No gene is listed for this step.
Step 2: 3-Phospho-D-glycerate <=> 3-Phospho-D-glyceroyl phosphate. Reaction R01512 (VAA049_3190), as in step 4 of module M00003.
Step 3: 3-Phospho-D-glyceroyl phosphate <=> D-Glyceraldehyde 3-phosphate. Reaction R01061 (gap), as in step 5 of module M00003.
Step 4: D-Glyceraldehyde 3-phosphate <=> Glycerone phosphate. Reaction R01015 (tpiA), as in step 6 of module M00003.
Step 5: D-Glyceraldehyde 3-phosphate + Glycerone phosphate <=> D-Fructose 1,6-bisphosphate. Reaction R01068 (fbaA), as in step 7 of module M00003.
Step 6: D-Fructose 1,6-bisphosphate <=> D-Fructose 6-phosphate. Reaction R00762 (glpX, VAA049_352), as in step 8 of module M00003.
Step 7: D-Fructose 6-phosphate + D-Glyceraldehyde 3-phosphate <=> D-Erythrose 4-phosphate + D-Xylulose 5-phosphate. Reaction R01067 (tkt), as in step 8 of module M00004.
Step 8: D-Erythrose 4-phosphate + Glycerone phosphate <=> Sedoheptulose 1,7-bisphosphate. Sedoheptulose 1,7-bisphosphate <=> Glycerone phosphate + D-Erythrose 4-phosphate (R01829, EC 4.1.2.13). Catalysed by fructose-bisphosphate aldolase, class II: fbaA.
Step 9: From the product of step 7: D-Erythrose 4-phosphate + D-Fructose 6-phosphate <=> Sedoheptulose 7-phosphate + D-Glyceraldehyde 3-phosphate. Reaction R08575 (tal), as in step 7 of module M00004.
Step 10: From the product of step 8: Sedoheptulose 1,7-bisphosphate <=> Sedoheptulose 7-phosphate. Reaction R01845. No gene is listed for this step.
Step 11: Sedoheptulose 7-phosphate + D-Glyceraldehyde 3-phosphate <=> D-Ribose 5-phosphate + D-Xylulose 5-phosphate. Reaction R01641 (tkt), as in step 6 of module M00004.
Step 12: D-Ribose 5-phosphate <=> D-Ribulose 5-phosphate. Reaction R01056 (rpiA), as in step 5 of module M00004.
Step 13: From the product of step 11: D-Xylulose 5-phosphate <=> D-Ribulose 5-phosphate. Reaction R01529 (rpe), as in step 4 of module M00004.
Step 14: D-Ribulose 5-phosphate <=> D-Ribulose 1,5-bisphosphate. ATP + D-Ribulose 5-phosphate <=> ADP + D-Ribulose 1,5-bisphosphate (R01523, EC 2.7.1.19). Catalysed by phosphoribulokinase: VAA049_285.

Tetrahydrofolate biosynthesis, GTP => THF (module M00126, partly present)
Step 1: GTP <=> Formamidopyrimidine nucleoside triphosphate. Reaction R00428 (folE), as in step 1 of module M00988.
Step 2: Formamidopyrimidine nucleoside triphosphate <=> 2,5-Diaminopyrimidine nucleoside triphosphate. Reaction R05046 (folE), as in step 2 of module M00988.
Step 3: 2,5-Diaminopyrimidine nucleoside triphosphate <=> 2,5-Diamino-6-(5'-triphosphoryl-3',4'-trihydroxy-2'-oxopentyl)-amino-4-oxopyrimidine. Reaction R05048 (folE), as in step 3 of module M00988.
Step 4: 2,5-Diamino-6-(5'-triphosphoryl-3',4'-trihydroxy-2'-oxopentyl)-amino-4-oxopyrimidine <=> 7,8-Dihydroneopterin 3'-triphosphate. Reaction R04639 (folE), as in step 4 of module M00988.
Step 5: 7,8-Dihydroneopterin 3'-triphosphate <=> Dihydroneopterin phosphate. Reaction R04638. No gene is listed for this step.
Step 6: Dihydroneopterin phosphate <=> 7,8-Dihydroneopterin. Reaction R04621. No gene is listed for this step.
Step 7: 7,8-Dihydroneopterin <=> 6-(Hydroxymethyl)-7,8-dihydropterin. 7,8-Dihydroneopterin <=> Glycolaldehyde + 6-(Hydroxymethyl)-7,8-dihydropterin (R03504, EC 4.1.2.25). Catalysed by 7,8-dihydroneopterin aldolase/epimerase/oxygenase: folB (VAA049_3170).
Step 8: 6-(Hydroxymethyl)-7,8-dihydropterin <=> 6-Hydroxymethyl-7,8-dihydropterin diphosphate. ATP + 6-(Hydroxymethyl)-7,8-dihydropterin <=> AMP + 6-Hydroxymethyl-7,8-dihydropterin diphosphate (R03503, EC 2.7.6.3). Catalysed by 2-amino-4-hydroxy-6-hydroxymethyldihydropteridine diphosphokinase: folK (VAA049_3099), folK (VAA049_3169).
Step 9: From the product of step 7: 6-(Hydroxymethyl)-7,8-dihydropterin <=> Dihydropteroate. 6-(Hydroxymethyl)-7,8-dihydropterin + 4-Aminobenzoate <=> Dihydropteroate + H2O (R03066, EC 2.5.1.15). Catalysed by dihydropteroate synthase: folP (VAA049_3056).
Step 10: From the product of step 8: 6-Hydroxymethyl-7,8-dihydropterin diphosphate <=> Dihydropteroate. 6-Hydroxymethyl-7,8-dihydropterin diphosphate + 4-Aminobenzoate <=> Diphosphate + Dihydropteroate (R03067, EC 2.5.1.15). Catalysed by dihydropteroate synthase: folP.
Step 11: Dihydropteroate <=> Dihydrofolate. ATP + Dihydropteroate + L-Glutamate <=> ADP + Orthophosphate + Dihydrofolate (R02237, EC 6.3.2.12, 6.3.2.17). Catalysed by dihydrofolate synthase / folylpolyglutamate synthase: folC (VAA049_2748).
Step 12: Dihydrofolate <=> Tetrahydrofolate. Tetrahydrofolate + NAD+ <=> Dihydrofolate + NADH + H+ (R00936, EC 1.5.1.3). Catalysed by dihydrofolate reductase: VAA049_3235. Alternatively: Tetrahydrofolate + NADP+ <=> Dihydrofolate + NADPH + H+ (R00939, EC 1.5.1.3). Catalysed by dihydrofolate reductase: VAA049_3235.

Reductive citrate cycle (Arnon-Buchanan cycle) (module M00173, partly present)
Step 1: Acetyl-CoA <=> Pyruvate. Reaction R01196 (nifJ), as in the alternative to steps 1-3 of module M00307. Alternatively: Reaction R10866 (nifJ), as in the alternative to steps 1-3 of module M00307.
Step 2: Pyruvate <=> Phosphoenolpyruvate. ATP + Pyruvate + H2O <=> AMP + Phosphoenolpyruvate + Orthophosphate (R00199, EC 2.7.9.2). Catalysed by pyruvate, water dikinase: ppsA (VAA049_2009).
Step 3: Phosphoenolpyruvate <=> Oxaloacetate. Orthophosphate + Oxaloacetate <=> H2O + Phosphoenolpyruvate + CO2 (R00345, EC 4.1.1.31). Catalysed by phosphoenolpyruvate carboxylase: VAA049_253.
Step 4: Oxaloacetate <=> (S)-Malate. Reaction R00342 (mdh), as in step 10 of module M00009.
Step 5: (S)-Malate <=> Fumarate. Reaction R01082 (VAA049_1491, VAA049_1229), as in step 9 of module M00009.
Step 6: Fumarate <=> Succinate. Reaction R02164 (sdhA, VAA049_793, sdhC, sdhD, frdA, VAA049_245, VAA049_244, VAA049_243), as in step 8 of module M00009.
Step 7: Succinate <=> Succinyl-CoA. Reaction R00405 (sucD, sucC), as in step 7 of module M00009.
Step 8: Succinyl-CoA <=> 2-Oxoglutarate. Reaction R01197. No gene is listed for this step.
Step 9: 2-Oxoglutarate <=> Isocitrate. Reaction R00267 (VAA049_2598), as in step 3 of module M00009.
Step 10: Isocitrate <=> cis-Aconitate. Reaction R01900 (acnB), as in step 2 of module M00009.
Step 11: cis-Aconitate <=> Citrate. Reaction R01325 (acnB), as in step 2 of module M00009.
